Phyllobacterium_sp_MAG_01_testmultiplegenomes (TheMEMOLab/SalmonMicrobialGenomeAtlas_SMGA): Pyrimidine synthesis
Organism: an organism or community that the file does not name
6 reactions and 8 genes.

reaction | equation | compartment | EC | gene rule | PMID
CBPS: Carbamoyl-Phosphate Synthase (Glutamine-Hydrolysing) | 2 ATP + L-glutamine + Water + Bicarbonate → 2 ADP + Carbamoyl phosphate + L-glutamate + 2 proton + hydrogenphosphate | cytosol | 6.3.5.5 | Phyllobacterium_sp._MAG_01__testmultiplegenomes.RAST.CDS.1620 or Phyllobacterium_sp._MAG_01__testmultiplegenomes.RAST.CDS.1304 | -
ASPCT: aspartate carbamoyltransferase | L-aspartate + Carbamoyl phosphate → N-Carbamoyl-L-aspartate + proton + hydrogenphosphate | cytosol | 2.1.3.2 | Phyllobacterium_sp._MAG_01__testmultiplegenomes.RAST.CDS.1879 or Phyllobacterium_sp._MAG_01__testmultiplegenomes.RAST.CDS.2930 | -
DHORTS: Dihydroorotase | (S)-dihydroorotate + Water ⇌ N-Carbamoyl-L-aspartate + proton | cytosol | 3.5.2.3 | Phyllobacterium_sp._MAG_01__testmultiplegenomes.RAST.CDS.1878 or Phyllobacterium_sp._MAG_01__testmultiplegenomes.RAST.CDS.2929 or Phyllobacterium_sp._MAG_01__testmultiplegenomes.RAST.CDS.3690 | -
CTPS2: CTP Synthase (Glutamine) | ATP + L-glutamine + Water + UTP → ADP + CTP + L-glutamate + 2 proton + hydrogenphosphate | cytosol | 6.3.4.2 | - | -
OMPDC: Orotidine-5-Phosphate Decarboxylase | proton + Orotidine 5-phosphate → Carbon dioxide + UMP | cytosol | 4.1.1.23 | Phyllobacterium_sp._MAG_01__testmultiplegenomes.RAST.CDS.3718 | -
URIK1: Uridine Kinase (ATP:Uridine) | ATP + Uridine → ADP + proton + UMP | cytosol | 2.7.1.213, 2.7.1.48 | - | -